A KEGG organism pathway
Organism: Klebsiella quasivariicola (Prokaryotes > Bacteria > Enterobacteria > Klebsiella)
Genes are placed on KEGG's reference pathway by orthology. The organism may not use every step.
Only part of this genome's gene assignments is listed here. (part 5 of 8)

Further reactions:
* 2-Succinylbenzoyl-CoA <=> 1,4-Dihydroxy-2-naphthoyl-CoA. 2-Succinylbenzoyl-CoA <=> 1,4-Dihydroxy-2-naphthoyl-CoA + H2O (R07263, EC 4.1.3.36). Catalysed by naphthoate synthase: B8P98_08480.
* 1,4-Dihydroxy-2-naphthoyl-CoA <=> 1,4-Dihydroxy-2-naphthoate. 1,4-Dihydroxy-2-naphthoyl-CoA + H2O <=> 1,4-Dihydroxy-2-naphthoate + CoA (R07262, EC 3.1.2.28). Catalysed by 1,4-dihydroxy-2-naphthoyl-CoA hydrolase: B8P98_11625.
* L-2-Aminoadipate <=> 2-Oxoadipate. L-2-Aminoadipate + 2-Oxoglutarate <=> 2-Oxoadipate + L-Glutamate (R01939, EC 2.6.1.39). Catalysed by 2-aminoadipate transaminase: B8P98_03735.
* Glycine <=> L-Serine. 5,10-Methylenetetrahydrofolate + Glycine + H2O <=> Tetrahydrofolate + L-Serine (R00945, EC 2.1.2.1). Catalysed by glycine hydroxymethyltransferase: B8P98_07035.
* Hydroxypyruvate <=> D-Glycerate. D-Glycerate + NAD+ <=> Hydroxypyruvate + NADH + H+ (R01388, EC 1.1.1.81). Catalysed by glyoxylate/hydroxypyruvate/2-ketogluconate reductase: B8P98_01085; glyoxylate/hydroxypyruvate reductase: B8P98_06310, B8P98_17970.
* D-Glycerate <=> 2-Phospho-D-glycerate. D-Glycerate + ATP <=> 2-Phospho-D-glycerate + ADP (R08572, EC 2.7.1.165). Catalysed by glycerate 2-kinase: B8P98_03110, B8P98_05440; glycerate 2-kinase: B8P98_16060.
* UDP-3-O-(3-hydroxytetradecanoyl)-D-glucosamine <=> UDP-2,3-bis(3-hydroxytetradecanoyl)glucosamine. UDP-3-O-(3-hydroxytetradecanoyl)-D-glucosamine + (3R)-3-Hydroxytetradecanoyl-[acyl-carrier protein] <=> UDP-2,3-bis(3-hydroxytetradecanoyl)glucosamine + Acyl-carrier protein (R04550, EC 2.3.1.191). Catalysed by UDP-3-O-[3-hydroxymyristoyl] glucosamine N-acyltransferase: lpxD (B8P98_22645).
* UDP-2,3-bis(3-hydroxytetradecanoyl)glucosamine <=> Lipid X. UDP-2,3-bis(3-hydroxytetradecanoyl)glucosamine + H2O <=> UMP + Lipid X (R04549, EC 3.6.1.54). Catalysed by UDP-2,3-diacylglucosamine hydrolase: lpxH (B8P98_21140).
* Lauroyl-KDO2-lipid IV(A) <=> KDO2-lipid A. Tetradecanoyl-[acp] + Lauroyl-KDO2-lipid IV(A) <=> KDO2-lipid A + Acyl-carrier protein (R05075, EC 2.3.1.243). Catalysed by lauroyl-Kdo2-lipid IVA myristoyltransferase: msbB (B8P98_10470).
* 2-Phosphoglycolate <=> Glycolate. 2-Phosphoglycolate + H2O <=> Glycolate + Orthophosphate (R01334, EC 3.1.3.18). Catalysed by phosphoglycolate phosphatase: B8P98_01865.
* Glyoxylate + L-Glutamate <=> 2-Oxoglutarate + Glycine. Glycine + 2-Oxoglutarate <=> Glyoxylate + L-Glutamate (R00372, EC 2.6.1.-). Catalysed by 2-aminoadipate transaminase: B8P98_03735.
* Glyoxylate <=> Glycine. L-Alanine + Glyoxylate <=> Pyruvate + Glycine (R00369, EC 2.6.1.-). Catalysed by 2-aminoadipate transaminase: B8P98_03735.
* Hydroxypyruvate <=> D-Glycerate. D-Glycerate + NADP+ <=> Hydroxypyruvate + NADPH + H+ (R01392, EC 1.1.1.79, 1.1.1.81). Catalysed by glyoxylate/hydroxypyruvate/2-ketogluconate reductase: B8P98_01085; glyoxylate/hydroxypyruvate reductase: B8P98_06310, B8P98_17970.
* Uridine <=> alpha-D-Ribose 1-phosphate. Uridine + Orthophosphate <=> Uracil + alpha-D-Ribose 1-phosphate (R01876, EC 2.4.2.2). Catalysed by purine/pyrimidine-nucleoside phosphorylase: B8P98_21890.
* D-Ribulose 1-phosphate <=> Glycerone phosphate. D-Ribulose 1-phosphate <=> Glycerone phosphate + Glycolaldehyde (R12696, EC 4.1.2.17). Catalysed by L-fuculose-phosphate aldolase: fucA (B8P98_05315).
* Aminoimidazole ribotide <=> 4-Amino-2-methyl-5-(phosphooxymethyl)pyrimidine. Aminoimidazole ribotide + S-Adenosyl-L-methionine <=> 4-Amino-2-methyl-5-(phosphooxymethyl)pyrimidine + 5'-Deoxyadenosine + L-Methionine + Formate + CO (R03472, EC 4.1.99.17). Catalysed by phosphomethylpyrimidine synthase: B8P98_26345.
* Demethylmenaquinol <=> Menaquinol. Demethylmenaquinol + S-Adenosyl-L-methionine <=> Menaquinol + S-Adenosyl-L-homocysteine (R09736, EC 2.1.1.163). Catalysed by demethylmenaquinone methyltransferase / 2-methoxy-6-polyprenyl-1,4-benzoquinol methylase: B8P98_26605.
* Chorismate <=> 4-Hydroxybenzoate. 4-Hydroxybenzoate + Pyruvate <=> Chorismate (R01302, EC 4.1.3.40). Catalysed by chorismate lyase: B8P98_26085.
* 2-Methoxy-6-all-trans-polyprenyl-1,4-benzoquinol <=> 5-Methoxy-2-methyl-3-(all-trans-polyprenyl)benzene-1,4-diol. S-Adenosyl-L-methionine + 2-Methoxy-6-all-trans-polyprenyl-1,4-benzoquinol <=> S-Adenosyl-L-homocysteine + 5-Methoxy-2-methyl-3-(all-trans-polyprenyl)benzene-1,4-diol (R09737, EC 2.1.1.201). Catalysed by demethylmenaquinone methyltransferase / 2-methoxy-6-polyprenyl-1,4-benzoquinol methylase: B8P98_26605.
* 5-Methoxy-2-methyl-3-(all-trans-polyprenyl)benzene-1,4-diol <=> 3-Demethylubiquinol. 5-Methoxy-2-methyl-3-(all-trans-polyprenyl)benzene-1,4-diol + Reduced acceptor + Oxygen <=> 3-Demethylubiquinol + Acceptor + H2O (R12067, EC 1.14.99.60). Catalysed by 3-demethoxyubiquinol 3-hydroxylase: ubiF (B8P98_20240).
* Coproporphyrin III <=> Fe-coproporphyrin III. Fe-coproporphyrin III + 2 H+ <=> Coproporphyrin III + Fe2+ (R11329, EC 4.99.1.9). Catalysed by protoporphyrin/coproporphyrin ferrochelatase: B8P98_21260.
* Nicotinate D-ribonucleotide <=> Deamino-NAD+. ATP + Nicotinate D-ribonucleotide <=> Diphosphate + Deamino-NAD+ (R03005, EC 2.7.7.1). Catalysed by HTH-type transcriptional regulator, transcriptional repressor of NAD biosynthesis genes: B8P98_23880.
* D-Glyceraldehyde 3-phosphate + Pyruvate <=> 1-Deoxy-D-xylulose 5-phosphate. Pyruvate + D-Glyceraldehyde 3-phosphate <=> 1-Deoxy-D-xylulose 5-phosphate + CO2 (R05636, EC 2.2.1.7). Catalysed by 1-deoxy-D-xylulose-5-phosphate synthase: B8P98_21705.
* 2-C-Methyl-D-erythritol 4-phosphate <=> 4-(Cytidine 5'-diphospho)-2-C-methyl-D-erythritol. 2-C-Methyl-D-erythritol 4-phosphate + CTP <=> 4-(Cytidine 5'-diphospho)-2-C-methyl-D-erythritol + Diphosphate (R05633, EC 2.7.7.60). Catalysed by 2-C-methyl-D-erythritol 4-phosphate cytidylyltransferase: B8P98_05595.
* 4-(Cytidine 5'-diphospho)-2-C-methyl-D-erythritol <=> 2-Phospho-4-(cytidine 5'-diphospho)-2-C-methyl-D-erythritol. 4-(Cytidine 5'-diphospho)-2-C-methyl-D-erythritol + ATP <=> 2-Phospho-4-(cytidine 5'-diphospho)-2-C-methyl-D-erythritol + ADP (R05634, EC 2.7.1.148). Catalysed by 4-diphosphocytidyl-2-C-methyl-D-erythritol kinase: B8P98_11195.
* Oxaloacetate <=> L-Aspartate. L-Aspartate + 2-Oxoglutarate <=> Oxaloacetate + L-Glutamate (R00355, EC 2.6.1.1). Catalysed by aspartate aminotransferase: B8P98_18470.
* Pyruvate <=> L-Alanine. L-Alanine + 2-Oxoglutarate <=> Pyruvate + L-Glutamate (R00258, EC 2.6.1.2). Catalysed by alanine-synthesizing transaminase: B8P98_08365.
* N-Acetyl-L-glutamate <=> N-Acetyl-L-glutamate 5-phosphate. ATP + N-Acetyl-L-glutamate <=> ADP + N-Acetyl-L-glutamate 5-phosphate (R02649, EC 2.7.2.8). Catalysed by acetylglutamate kinase: argB (B8P98_27095).
* Indoleglycerol phosphate <=> Indole. Indoleglycerol phosphate <=> Indole + D-Glyceraldehyde 3-phosphate (R02340, EC 4.2.1.20). Catalysed by tryptophan synthase alpha chain: B8P98_16055; tryptophan synthase beta chain: trpB.
* 3-Methyl-2-oxobutanoic acid <=> 2-Dehydropantoate. 5,10-Methylenetetrahydrofolate + 3-Methyl-2-oxobutanoic acid + H2O <=> Tetrahydrofolate + 2-Dehydropantoate (R01226, EC 2.1.2.11). Catalysed by 3-methyl-2-oxobutanoate hydroxymethyltransferase: panB (B8P98_22920).
* Nitrogen <=> Ammonia. 16 ATP + Nitrogen + 8 Reduced ferredoxin + 8 H+ + 16 H2O <=> 16 Orthophosphate + 16 ADP + 8 Oxidized ferredoxin + 2 Ammonia + Hydrogen (R05185, EC 1.18.6.1). Catalysed by nitrogenase molybdenum-iron protein alpha chain: nifD (B8P98_09575); nitrogenase iron protein NifH: nifH (B8P98_09580); nitrogenase molybdenum-iron protein beta chain: nifK (B8P98_09570).
* 7,8-Dihydroneopterin 3'-triphosphate <=> 6-Carboxy-5,6,7,8-tetrahydropterin. 7,8-Dihydroneopterin 3'-triphosphate + H2O <=> 6-Carboxy-5,6,7,8-tetrahydropterin + Acetaldehyde + Triphosphate (R09959, EC 4.1.2.50). Catalysed by 6-pyruvoyltetrahydropterin/6-carboxytetrahydropterin synthase: queD (B8P98_05540).
* 6-Carboxy-5,6,7,8-tetrahydropterin <=> 7-Carboxy-7-carbaguanine. 6-Carboxy-5,6,7,8-tetrahydropterin <=> 7-Carboxy-7-carbaguanine + Ammonia (R10002, EC 4.3.99.3). Catalysed by 7-carboxy-7-deazaguanine synthase: B8P98_05485.
* Acetate <=> Acetyl-CoA. ATP + Acetate + CoA <=> AMP + Diphosphate + Acetyl-CoA (R00235, EC 6.2.1.1). Catalysed by acetyl-CoA synthetase: acs (B8P98_25820).
* 5,10-Methylenetetrahydrofolate <=> 5-Methyltetrahydrofolate. 5-Methyltetrahydrofolate + NAD+ <=> 5,10-Methylenetetrahydrofolate + NADH + H+ (R07168, EC 1.5.1.54). Catalysed by methylenetetrahydrofolate reductase (NADH): metF (B8P98_27140).
* 2-Dehydro-3-deoxy-D-galactonate <=> 2-Dehydro-3-deoxy-6-phospho-D-galactonate. ATP + 2-Dehydro-3-deoxy-D-galactonate <=> ADP + 2-Dehydro-3-deoxy-6-phospho-D-galactonate (R03387, EC 2.7.1.58). Catalysed by 2-dehydro-3-deoxygalactonokinase: B8P98_11030, B8P98_24115.
* Carbamoyl phosphate <=> N-Carbamoyl-L-aspartate. Carbamoyl phosphate + L-Aspartate <=> Orthophosphate + N-Carbamoyl-L-aspartate (R01397, EC 2.1.3.2). Catalysed by aspartate carbamoyltransferase catalytic subunit: pyrB (B8P98_24800); aspartate carbamoyltransferase regulatory subunit: B8P98_24805.
* Orotidine 5'-phosphate <=> UMP. Orotidine 5'-phosphate <=> UMP + CO2 (R00965, EC 4.1.1.23). Catalysed by orotidine-5'-phosphate decarboxylase: pyrF (B8P98_15940).
* L-Histidine <=> Urocanate. L-Histidine <=> Urocanate + Ammonia (R01168, EC 4.3.1.3). Catalysed by histidine ammonia-lyase: hutH (B8P98_19675).
* Urocanate <=> 4-Imidazolone-5-propanoate. 4-Imidazolone-5-propanoate <=> Urocanate + H2O (R02914, EC 4.2.1.49). Catalysed by urocanate hydratase: hutU (B8P98_19680).
* L-Threonine <=> 2-Oxobutanoate. L-Threonine <=> 2-Oxobutanoate + Ammonia (R00996, EC 4.3.1.19). Catalysed by threonine dehydratase: ilvA (B8P98_26965).
* (Gal)1 (GlcNAc)2 (S)1 <=> (Gal)1 (GlcNAc)1 (S)1. G13074 + H2O <=> G01391 + N-Acetyl-D-glucosamine (R07809, EC 3.2.1.52). Catalysed by hexosaminidase: B8P98_24815.
* (Gal)1 (GlcNAc)2 (S)2 <=> (Gal)1 (GlcNAc)1 (S)1. G13073 + H2O <=> G01391 + N-Acetyl-D-glucosamine 6-sulfate (R07810, EC 3.2.1.52). Catalysed by hexosaminidase: B8P98_24815.
* S-Adenosyl-L-homocysteine <=> S-Ribosyl-L-homocysteine. S-Adenosyl-L-homocysteine + H2O <=> S-Ribosyl-L-homocysteine + Adenine (R00194, EC 3.2.2.9). Catalysed by adenosylhomocysteine nucleosidase: mtnN.
* 7,8-Dihydroneopterin 3'-triphosphate <=> 6-Pyruvoyltetrahydropterin. 7,8-Dihydroneopterin 3'-triphosphate <=> 6-Pyruvoyltetrahydropterin + Triphosphate (R04286, EC 4.2.3.12). Catalysed by 6-pyruvoyltetrahydropterin/6-carboxytetrahydropterin synthase: queD.
* (2R)-3-Sulfolactate <=> 3-Sulfopyruvate. (2R)-3-Sulfolactate + NAD+ <=> 3-Sulfopyruvate + NADH + H+ (R07136, EC 1.1.1.37). Catalysed by malate dehydrogenase: B8P98_02470.
* L-Aspartate 4-semialdehyde <=> L-2,4-Diaminobutanoate. L-Glutamate + L-Aspartate 4-semialdehyde <=> 2-Oxoglutarate + L-2,4-Diaminobutanoate (R06977, EC 2.6.1.76). Catalysed by diaminobutyrate-2-oxoglutarate transaminase: B8P98_13540.
* 4-Maleylacetoacetate <=> 4-Fumarylacetoacetate (R03181, EC 5.2.1.2). Catalysed by maleylacetoacetate isomerase: maiA (B8P98_08960).
* L-Aspartate <=> Iminoaspartate. L-Aspartate + Oxygen <=> Iminoaspartate + Hydrogen peroxide (R00481, EC 1.4.3.16). Catalysed by L-aspartate oxidase: B8P98_06895.
* L-Aspartate <=> beta-Alanine. L-Aspartate <=> beta-Alanine + CO2 (R00489, EC 4.1.1.11). Catalysed by aspartate 1-decarboxylase: panD (B8P98_22930).
* 3-Oxopropanoate <=> Acetyl-CoA. 3-Oxopropanoate + CoA + NAD+ <=> Acetyl-CoA + CO2 + NADH + H+ (R00705, EC 1.2.1.18, 1.2.1.27). Catalysed by malonate-semialdehyde dehydrogenase (acetylating) / methylmalonate-semialdehyde dehydrogenase: mmsA (B8P98_24710).
* 3-Oxopropanoate <=> Acetyl-CoA. 3-Oxopropanoate + CoA + NADP+ <=> Acetyl-CoA + CO2 + NADPH + H+ (R00706, EC 1.2.1.18). Catalysed by malonate-semialdehyde dehydrogenase (acetylating) / methylmalonate-semialdehyde dehydrogenase: mmsA.
* O-Phospho-L-homoserine <=> L-Threonine. O-Phospho-L-homoserine + H2O <=> L-Threonine + Orthophosphate (R01466, EC 4.2.3.1). Catalysed by threonine synthase: B8P98_23785.
* Reduced FMN <=> FMN. Reduced FMN + NAD+ <=> FMN + NADH + H+ (R05705, EC 1.5.1.36). Catalysed by flavin reductase (NADH): hpaC (B8P98_24245).
* Acetoacetate <=> (R)-3-Hydroxybutanoate. (R)-3-Hydroxybutanoate + NAD+ <=> Acetoacetate + NADH + H+ (R01361, EC 1.1.1.30). Catalysed by 3-hydroxybutyrate dehydrogenase: B8P98_12125.
* (8S)-3',8-Cyclo-7,8-dihydroguanosine 5'-triphosphate <=> Precursor Z. (8S)-3',8-Cyclo-7,8-dihydroguanosine 5'-triphosphate + H2O <=> Precursor Z + Diphosphate (R11372, EC 4.6.1.17). Catalysed by cyclic pyranopterin monophosphate synthase: moaC (B8P98_19575).
* Precursor Z <=> Molybdopterin. Precursor Z + 2 Thiocarboxy-[sulfur-carrier protein] <=> Molybdopterin + 2 Sulfur-carrier protein (R09395, EC 2.8.1.12). Catalysed by molybdopterin synthase catalytic subunit: moaE (B8P98_19565).
* Molybdopterin <=> Adenylated molybdopterin. ATP + Molybdopterin <=> Diphosphate + Adenylated molybdopterin (R09726, EC 2.7.7.75). Catalysed by molybdopterin adenylyltransferase: moaB (B8P98_19580); molybdopterin adenylyltransferase: B8P98_23760.
* L-Serine <=> Pyruvate. L-Serine <=> Pyruvate + Ammonia (R00220, EC 4.3.1.17, 4.3.1.19). Catalysed by L-serine dehydratase: B8P98_05385; threonine dehydratase: ilvA.
* D-Glucose 1-phosphate <=> dTDP-glucose. dTTP + D-Glucose 1-phosphate <=> Diphosphate + dTDP-glucose (R02328, EC 2.7.7.24). Catalysed by glucose-1-phosphate thymidylyltransferase: rfbA (B8P98_26840).
* Decaprenol phosphate + UDP-N-acetyl-D-glucosamine <=> GlcNAc-pyrophosphoryldecaprenol. UDP-N-acetyl-D-glucosamine + Decaprenol phosphate <=> UMP + GlcNAc-pyrophosphoryldecaprenol (R12075, EC 2.7.8.35). Catalysed by UDP-GlcNAc:undecaprenyl-phosphate/decaprenyl-phosphate GlcNAc-1-phosphate transferase: B8P98_26865.
* Glycerone <=> Glycerone phosphate. ATP + Glycerone <=> ADP + Glycerone phosphate (R01011, EC 2.7.1.29). Catalysed by glycerone kinase: dhaK (B8P98_03305).
* Agmatine <=> Putrescine. Agmatine + H2O <=> Putrescine + Urea (R01157, EC 3.5.3.11). Catalysed by agmatinase: speB (B8P98_03990).
* 3-Deoxy-D-manno-octulosonate 8-phosphate <=> 3-Deoxy-D-manno-octulosonate. 3-Deoxy-D-manno-octulosonate 8-phosphate + H2O <=> 3-Deoxy-D-manno-octulosonate + Orthophosphate (R03350, EC 3.1.3.45). Catalysed by 3-deoxy-D-manno-octulosonate 8-phosphate phosphatase (KDO 8-P phosphatase): B8P98_02725.
* L-Glutamyl 5-phosphate <=> L-Glutamate 5-semialdehyde. L-Glutamate 5-semialdehyde + Orthophosphate + NADP+ <=> L-Glutamyl 5-phosphate + NADPH + H+ (R03313, EC 1.2.1.41). Catalysed by glutamate-5-semialdehyde dehydrogenase: proA (B8P98_22200).
* sn-Glycerol 3-phosphate <=> 1-Acyl-sn-glycerol 3-phosphate. sn-Glycerol 3-phosphate + Acyl-CoA <=> 1-Acyl-sn-glycerol 3-phosphate + CoA (R00851, EC 2.3.1.15). Catalysed by glycerol-3-phosphate O-acyltransferase: B8P98_26075.
* cis-4-Hydroxy-D-proline <=> 1-Pyrroline-4-hydroxy-2-carboxylate. cis-4-Hydroxy-D-proline + Acceptor <=> 1-Pyrroline-4-hydroxy-2-carboxylate + Reduced acceptor (R11428, EC 1.5.99.-). Catalysed by D-hydroxyproline dehydrogenase subunit alpha: B8P98_24185.
* D-glycero-alpha-D-manno-Heptose 1,7-bisphosphate <=> D-glycero-alpha-D-manno-Heptose 1-phosphate. D-glycero-alpha-D-manno-Heptose 1,7-bisphosphate + H2O <=> D-glycero-alpha-D-manno-Heptose 1-phosphate + Orthophosphate (R09771, EC 3.1.3.83). Catalysed by D-glycero-D-manno-heptose 1,7-bisphosphate phosphatase: B8P98_22535.
* 3-(Methylthio)propanoate <=> 3-(Methylthio)propanoyl-CoA. ATP + 3-(Methylthio)propanoate + CoA <=> AMP + Diphosphate + 3-(Methylthio)propanoyl-CoA (R10820, EC 6.2.1.44). Catalysed by 3-(methylthio)propionyl---CoA ligase: B8P98_17590.
* 1,6-Anhydro-N-acetyl-beta-muramate <=> N-Acetylmuramic acid 6-phosphate. ATP + 1,6-Anhydro-N-acetyl-beta-muramate + H2O <=> ADP + N-Acetylmuramic acid 6-phosphate (R12755, EC 2.7.1.170). Catalysed by anhydro-N-acetylmuramic acid kinase: B8P98_12600.
* Prephenate <=> L-Arogenate. Oxaloacetate + L-Arogenate <=> L-Aspartate + Prephenate (R01731, EC 2.6.1.57). Catalysed by aromatic-amino-acid transaminase: B8P98_26015.
* L-Arogenate <=> L-Phenylalanine. L-Arogenate <=> L-Phenylalanine + H2O + CO2 (R00691, EC 4.2.1.51, 4.2.1.91). Catalysed by cyclohexadienyl dehydratase: B8P98_06300; chorismate mutase / prephenate dehydratase: B8P98_06775.
* N-Acetyl-D-glucosamine <=> N-Acetyl-D-glucosamine 6-phosphate. ATP + N-Acetyl-D-glucosamine <=> ADP + N-Acetyl-D-glucosamine 6-phosphate (R01201, EC 2.7.1.59). Catalysed by N-acetylglucosamine kinase: B8P98_17650.
* O-Acetyl-L-serine + Hydrogen sulfide <=> L-Cysteine. O-Acetyl-L-serine + Hydrogen sulfide <=> L-Cysteine + Acetate (R00897, EC 2.5.1.47). Catalysed by cysteine synthase: cysK (B8P98_07905), B8P98_21510.
* L-Ornithine <=> Putrescine. L-Ornithine <=> Putrescine + CO2 (R00670, EC 4.1.1.17). Catalysed by ornithine decarboxylase: B8P98_03855.
* Nitrate <=> Nitrite. Nitrate + Hydroquinone <=> Nitrite + Quinone + H2O (R09497, EC 1.7.5.1). Catalysed by nitrate reductase / nitrite oxidoreductase, beta subunit: narH; nitrate reductase gamma subunit: narI.
* UDP-glucuronate <=> UDP-D-galacturonate (R01385, EC 5.1.3.6). Catalysed by UDP-glucuronate 4-epimerase: B8P98_09360.
* UDP-alpha-D-galactose <=> UDP-alpha-D-galactofuranose (R00505, EC 5.4.99.9). Catalysed by UDP-galactopyranose mutase: glf (B8P98_09380).
* Ubiquinone + NADH + H+ => Ubiquinol + NAD+. Ubiquinone + NADH + H+ + 4 H+ <=> Ubiquinol + NAD+ + 4 H+ (R11945, EC 7.1.1.2). Catalysed by NADH-quinone oxidoreductase subunit G: B8P98_08415; NADH-quinone oxidoreductase subunit H: B8P98_08420; NADH-quinone oxidoreductase subunit N: B8P98_08450.
* D-Ribose 5-phosphate <=> 5-Phospho-alpha-D-ribose 1-diphosphate. ATP + D-Ribose 5-phosphate <=> AMP + 5-Phospho-alpha-D-ribose 1-diphosphate (R01049, EC 2.7.6.1). Catalysed by ribose-phosphate pyrophosphokinase: B8P98_11185.
* 2-Oxoadipate <=> Glutaryl-CoA. 2-Oxoadipate + CoA + NAD+ <=> Glutaryl-CoA + CO2 + NADH + H+ (R01933, EC 1.2.1.-). Catalysed by dihydrolipoyl dehydrogenase: lpdA; 2-oxoglutarate dehydrogenase E2 component (dihydrolipoamide succinyltransferase): B8P98_19975.
* 3-Dehydroshikimate <=> 3,4-Dihydroxybenzoate. 3-Dehydroshikimate <=> 3,4-Dihydroxybenzoate + H2O (R01627, EC 4.2.1.118). Catalysed by 3-dehydroshikimate dehydratase: B8P98_11750.
* Malonyl-[acyl-carrier protein] + Hexadecanoyl-[acp] <=> 3-Oxostearoyl-[acp]. Hexadecanoyl-[acp] + Malonyl-[acyl-carrier protein] <=> 3-Oxostearoyl-[acp] + Acyl-carrier protein + CO2 (R07762, EC 2.3.1.41). Catalysed by 3-oxoacyl-[acyl-carrier-protein] synthase I: B8P98_08155.
* 3-Oxostearoyl-[acp] <=> (3R)-3-Hydroxyoctadecanoyl-[acyl-carrier protein]. 3-Oxostearoyl-[acp] + NADPH + H+ <=> (3R)-3-Hydroxyoctadecanoyl-[acyl-carrier protein] + NADP+ (R07763, EC 1.1.1.100). Catalysed by 3-oxoacyl-[acyl-carrier protein] reductase: B8P98_09820, B8P98_10025, B8P98_22275.
* (3R)-3-Hydroxyoctadecanoyl-[acyl-carrier protein] <=> (2E)-Octadecenoyl-[acp]. (3R)-3-Hydroxyoctadecanoyl-[acyl-carrier protein] <=> (2E)-Octadecenoyl-[acp] + H2O (R07764, EC 2.3.1.-, 4.2.1.-). Catalysed by 3-hydroxyacyl-[acyl-carrier-protein] dehydratase: fabZ.
* Octanoic acid <=> [Lipoyl-carrier protein E2]-N6-octanoyl-L-lysine. ATP + Octanoic acid + Lipoyl-carrier protein E2 <=> [Lipoyl-carrier protein E2]-N6-octanoyl-L-lysine + AMP + Diphosphate (R12429, EC 6.3.1.20). Catalysed by lipoate---protein ligase: lplA (B8P98_23905).
* Retinol <=> Retinal. Retinol + NAD+ <=> Retinal + NADH + H+ (R02124, EC 1.1.1.1). Catalysed by alcohol dehydrogenase: fucO (B8P98_27300); S-(hydroxymethyl)glutathione dehydrogenase / alcohol dehydrogenase: B8P98_12725; alcohol dehydrogenase, propanol-preferring: B8P98_13245.
* CoA <=> Acyl-carrier protein. CoA + Apo-[acyl-carrier protein] <=> Adenosine 3',5'-bisphosphate + Acyl-carrier protein (R01625, EC 2.7.8.7). Catalysed by holo-[acyl-carrier protein] synthase: acpS (B8P98_06950).
* Pantetheine 4'-phosphate <=> Dephospho-CoA. Dephospho-CoA + H2O <=> Pantetheine 4'-phosphate + AMP (R03036, EC 3.6.1.9). Catalysed by nucleoside triphosphate diphosphatase: B8P98_05465.
* Acetoacetyl-CoA <=> Acetoacetate. Succinyl-CoA + Acetoacetate <=> Succinate + Acetoacetyl-CoA (R00410, EC 2.8.3.5). Catalysed by 3-oxoacid CoA-transferase subunit A: B8P98_12150; 3-oxoacid CoA-transferase subunit B: B8P98_12145.
* Acetoacetyl-CoA <=> (S)-3-Hydroxybutanoyl-CoA. (S)-3-Hydroxybutanoyl-CoA + NADP+ <=> Acetoacetyl-CoA + NADPH + H+ (R01976, EC 1.1.1.157). Catalysed by 3-hydroxybutyryl-CoA dehydrogenase: B8P98_12135, B8P98_15235.
* (S)-3-Hydroxybutanoyl-CoA <=> (R)-3-Hydroxybutanoyl-CoA (R03276, EC 5.1.2.3). Catalysed by 3-hydroxyacyl-CoA dehydrogenase / enoyl-CoA hydratase / 3-hydroxybutyryl-CoA epimerase: B8P98_08105; 3-hydroxyacyl-CoA dehydrogenase / enoyl-CoA hydratase / 3-hydroxybutyryl-CoA epimerase / enoyl-CoA isomerase: fadB.
* 3-Oxopropanoate <=> beta-Alanine. beta-Alanine + 2-Oxoglutarate <=> 3-Oxopropanoate + L-Glutamate (R00908, EC 2.6.1.19). Catalysed by 4-aminobutyrate aminotransferase: B8P98_01500; 4-aminobutyrate aminotransferase / (S)-3-amino-2-methylpropionate transaminase / 5-aminovalerate transaminase: B8P98_22320.
* Propanoyl-CoA <=> 2-Methylacetoacetyl-CoA. Propanoyl-CoA + Acetyl-CoA <=> CoA + 2-Methylacetoacetyl-CoA (R00927, EC 2.3.1.16). Catalysed by acetyl-CoA acyltransferase: fadI, fadA.
* 2,5-Dichloro-4-oxohex-2-enedioate <=> 2,5-Dichloro-carboxymethylenebut-2-en-4-olide. 2,5-Dichloro-carboxymethylenebut-2-en-4-olide + H2O <=> 2,5-Dichloro-4-oxohex-2-enedioate (R06835, EC 3.1.1.45). Catalysed by carboxymethylenebutenolidase: B8P98_03710.
* Fumarate <=> L-Aspartate. L-Aspartate <=> Fumarate + Ammonia (R00490, EC 4.3.1.1). Catalysed by aspartate ammonia-lyase: aspA (B8P98_25545).
* L-Glutamate <=> L-Glutamine. L-Glutamine + H2O <=> L-Glutamate + Ammonia (R00256, EC 3.5.1.2, 6.3.5.5). Catalysed by glutaminase: B8P98_14270; carbamoyl-phosphate synthase large subunit: carB; carbamoyl-phosphate synthase small subunit: B8P98_23590.
* 2-Oxoglutaramate <=> 2-Oxoglutarate. 2-Oxoglutaramate + H2O <=> 2-Oxoglutarate + Ammonia (R00269, EC 3.5.1.3). Catalysed by omega-amidase: B8P98_22430.
* L-Glutamate <=> D-Glutamate (R00260, EC 5.1.1.3). Catalysed by glutamate racemase: B8P98_27045.
* 2-Oxoglutarate <=> L-Glutamate. 2 L-Glutamate + NADP+ <=> L-Glutamine + 2-Oxoglutarate + NADPH + H+ (R00114, EC 1.4.1.13). Catalysed by glutamate synthase (NADPH) large chain: B8P98_02575; glutamate synthase (NADPH) small chain: B8P98_02570.
* L-Glutamate <=> (S)-1-Pyrroline-5-carboxylate. (S)-1-Pyrroline-5-carboxylate + NAD+ + 2 H2O <=> L-Glutamate + NADH + H+ (R00707, EC 1.2.1.88). Catalysed by RHH-type transcriptional regulator, proline utilization regulon repressor / proline dehydrogenase / delta 1-pyrroline-5-carboxylate dehydrogenase: putA.
* 2-Oxoglutarate <=> L-Glutamate. L-Glutamate + NAD+ + H2O <=> 2-Oxoglutarate + Ammonia + NADH + H+ (R00243, EC 1.4.1.3). Catalysed by glutamate dehydrogenase (NAD(P)+): B8P98_15140.
* Glyoxylate <=> Glycolate. Glycolate + NADP+ <=> Glyoxylate + NADPH + H+ (R00465, EC 1.1.1.79). Catalysed by glyoxylate/hydroxypyruvate/2-ketogluconate reductase: B8P98_01085; glyoxylate/hydroxypyruvate reductase: B8P98_06310, B8P98_17970.
* (4R)-4-Hydroxy-2-oxoglutarate <=> L-erythro-4-Hydroxyglutamate. L-erythro-4-Hydroxyglutamate + 2-Oxoglutarate <=> (4R)-4-Hydroxy-2-oxoglutarate + L-Glutamate (R05052, EC 2.6.1.1). Catalysed by aspartate aminotransferase: B8P98_18470.
* L-erythro-4-Hydroxyglutamate <=> L-1-Pyrroline-3-hydroxy-5-carboxylate. L-1-Pyrroline-3-hydroxy-5-carboxylate + NAD+ + 2 H2O <=> L-erythro-4-Hydroxyglutamate + NADH + H+ (R04444, EC 1.2.1.88). Catalysed by RHH-type transcriptional regulator, proline utilization regulon repressor / proline dehydrogenase / delta 1-pyrroline-5-carboxylate dehydrogenase: putA.
* L-erythro-4-Hydroxyglutamate <=> L-1-Pyrroline-3-hydroxy-5-carboxylate. L-1-Pyrroline-3-hydroxy-5-carboxylate + NADP+ + 2 H2O <=> L-erythro-4-Hydroxyglutamate + NADPH + H+ (R04445, EC 1.2.1.88). Catalysed by RHH-type transcriptional regulator, proline utilization regulon repressor / proline dehydrogenase / delta 1-pyrroline-5-carboxylate dehydrogenase: putA.
* L-erythro-4-Hydroxyglutamate <=> L-4-Hydroxyglutamate semialdehyde. L-erythro-4-Hydroxyglutamate + NADH + H+ <=> L-4-Hydroxyglutamate semialdehyde + NAD+ + H2O (R05051, EC 1.2.1.88). Catalysed by RHH-type transcriptional regulator, proline utilization regulon repressor / proline dehydrogenase / delta 1-pyrroline-5-carboxylate dehydrogenase: putA.
* Glycolaldehyde <=> Glycolate. Glycolaldehyde + NAD+ + H2O <=> Glycolate + NADH + H+ (R01333, EC 1.2.1.21). Catalysed by lactaldehyde dehydrogenase / glycolaldehyde dehydrogenase: B8P98_15090.
* Pyridoxine <=> Pyridoxine phosphate. ATP + Pyridoxine <=> ADP + Pyridoxine phosphate (R01909, EC 2.7.1.35). Catalysed by pyridoxine kinase: pdxK (B8P98_07880).
* Glycine <=> L-2-Amino-3-oxobutanoic acid. Acetyl-CoA + Glycine <=> CoA + L-2-Amino-3-oxobutanoic acid (R00371, EC 2.3.1.29). Catalysed by glycine C-acetyltransferase: kbl (B8P98_00795).
* Ammonia <=> Hydroxylamine. Ammonia + NAD+ + H2O <=> Hydroxylamine + NADH + H+ (R00143, EC 1.7.99.1). Catalysed by hydroxylamine reductase: B8P98_18730.
* Carbamoyl phosphate + Oxamate <=> Oxalureate. Carbamoyl phosphate + Oxamate <=> Orthophosphate + Oxalureate (R02937, EC 2.1.3.5). Catalysed by oxamate carbamoyltransferase: B8P98_13720.
* Pyruvate <=> (S)-Lactate. (S)-Lactate + 2 Ferricytochrome c <=> Pyruvate + 2 Ferrocytochrome c + 2 H+ (R00196, EC 1.1.2.3). Catalysed by L-lactate dehydrogenase (cytochrome): B8P98_11685.
* Acetate <=> Acetyl adenylate. ATP + Acetate <=> Diphosphate + Acetyl adenylate (R00316, EC 6.2.1.1). Catalysed by acetyl-CoA synthetase: acs.
* Acetyl adenylate <=> Acetyl-CoA. Acetyl adenylate + CoA <=> AMP + Acetyl-CoA (R00236, EC 6.2.1.1). Catalysed by acetyl-CoA synthetase: acs.
* Acetaldehyde <=> Acetate. Acetaldehyde + NADP+ + H2O <=> Acetate + NADPH + H+ (R00711, EC 1.2.1.-). Catalysed by aldehyde dehydrogenase: B8P98_06250.
* Methylphosphonate <=> alpha-D-Ribose 1-methylphosphonate 5-triphosphate. ATP + Methylphosphonate <=> alpha-D-Ribose 1-methylphosphonate 5-triphosphate + Adenine (R10185, EC 2.7.8.37). Catalysed by alpha-D-ribose 1-methylphosphonate 5-triphosphate synthase subunit PhnL: phnL (B8P98_25735); alpha-D-ribose 1-methylphosphonate 5-triphosphate synthase subunit PhnG: phnG (B8P98_25710).
* alpha-D-Ribose 1-methylphosphonate 5-triphosphate <=> alpha-D-Ribose 1-methylphosphonate 5-phosphate. alpha-D-Ribose 1-methylphosphonate 5-triphosphate + H2O <=> alpha-D-Ribose 1-methylphosphonate 5-phosphate + Diphosphate (R10186, EC 3.6.1.63). Catalysed by alpha-D-ribose 1-methylphosphonate 5-triphosphate diphosphatase: B8P98_25740.
* D-Ribose 1,5-bisphosphate <=> 5-Phospho-alpha-D-ribose 1-diphosphate. D-Ribose 1,5-bisphosphate + ATP <=> 5-Phospho-alpha-D-ribose 1-diphosphate + ADP (R06836, EC 2.7.4.23). Catalysed by ribose 1,5-bisphosphokinase: B8P98_25745.
* Methylglyoxal <=> Pyruvate. Methylglyoxal + NAD+ + H2O <=> Pyruvate + NADH + H+ (R00203, EC 1.2.1.22). Catalysed by lactaldehyde dehydrogenase / glycolaldehyde dehydrogenase: B8P98_15090.
* Pyruvate <=> Acetyl-CoA. Acetyl-CoA + Formate <=> CoA + Pyruvate (R00212, EC 2.3.1.54). Catalysed by formate C-acetyltransferase: pflB (B8P98_10945), pflB (B8P98_18605).
* Pyruvate <=> (R)-Lactate. (R)-Lactate + NAD+ <=> Pyruvate + NADH + H+ (R00704, EC 1.1.1.28). Catalysed by D-lactate dehydrogenase: B8P98_15385.
* L-Cysteate <=> 3-Sulfopyruvate. L-Cysteate + 2-Oxoglutarate <=> 3-Sulfopyruvate + L-Glutamate (R02433, EC 2.6.1.1). Catalysed by aspartate aminotransferase: B8P98_18470.
* D-Alanine <=> D-Alanyl-D-alanine. ATP + 2 D-Alanine <=> ADP + Orthophosphate + D-Alanyl-D-alanine (R01150, EC 6.3.2.4). Catalysed by D-alanine-D-alanine ligase: B8P98_21950, ddl (B8P98_23245).
* 3-Sulfinylpyruvate <=> 3-Sulfino-L-alanine. 3-Sulfino-L-alanine + 2-Oxoglutarate <=> 3-Sulfinylpyruvate + L-Glutamate (R02619, EC 2.6.1.1). Catalysed by aspartate aminotransferase: B8P98_18470.
* Mercaptopyruvate <=> L-Cysteine. L-Cysteine + 2-Oxoglutarate <=> Mercaptopyruvate + Glutamate (R00896, EC 2.6.1.1). Catalysed by aspartate aminotransferase: B8P98_18470.
* Phosphoenolpyruvate <=> Pyruvate. Nucleoside triphosphate + Pyruvate <=> NDP + Phosphoenolpyruvate (R02320, EC 2.7.1.40). Catalysed by pyruvate kinase: pyk.

The pathway described above: Metabolic pathways - Klebsiella quasivariicola
KEGG pathway kqv01100
